Fructose and mannose metabolism in Enterococcus faecalis ATCC 29212
Subsystem of Enterococcus faecalis ATCC 29212 (maitevs/proyecto_redes), a genome-scale metabolic model of Enterococcus faecalis ATCC 29212. It holds 11 reactions and 16 genes.
The model file names no subsystems; reactions are grouped by the subsystem or pathway that their identifiers have in BiGG, VMH, KEGG or MetaCyc, so a group may be only a fragment of its pathway.

1. Fructose-2, 6-Bisphosphate 2-Phosphatase, EC 3.1.3.46
   Beta-D-fructofuranose 2,6-bisphosphate(4-) + H2O => D-Fructose 6-phosphate + phosphate  (cytosol)
   Genes: BQ6123_RS10970

2. UTP:D-Fructose-6-Phosphate 1-Phosphotransferase
   D-Fructose 6-phosphate + UTP => D-Fructose 1,6-bisphosphate + H+ + UDP  (cytosol)
   Genes: BQ6123_RS06355

3. ADP:D-fructose-6-phosphate 1-phosphotransferase
   ADP + D-Fructose 6-phosphate <=> AMP + D-Fructose 1,6-bisphosphate + H+  (cytosol)
   Genes: BQ6123_RS12585 or WP_010713779.1

4. ITP:D-fructose-6-phosphate 1-phosphotransferase
   D-Fructose 6-phosphate + ITP(3-) <=> D-Fructose 1,6-bisphosphate + H+ + IDP(3-)  (cytosol)
   Genes: BQ6123_RS06355

5. Fucokinase, EC 2.7.1.52
   ATP-energy + L-fucose => ADP + L-Fucose 1-phosphate + H+  (cytosol)
   Genes: WP_010713883.1 or WP_010775586.1 or BQ6123_RS06460 or BQ6123_RS06585

6. Ketohexokinase, EC 2.7.1.3
   ATP-energy + D-Fructose => ADP + D-Fructose 1-phosphate + H+  (cytosol)
   Genes: BQ6123_RS10625

7. D-Fructose 1-Phosphate D-Glyceraldehyde-3-Phosphate-Lyase, EC 4.1.2.13
   D-Fructose 1-phosphate <=> Dihydroxyacetone phosphate + D-Glyceraldehyde  (cytosol)
   Genes: BQ6123_RS00600

8. Triokinase, EC 2.7.1.28
   ATP-energy + D-Glyceraldehyde => ADP + Glyceraldehyde 3-phosphate + H+  (cytosol)
   Genes: WP_010825467.1 or BQ6123_RS08500

9. ATP:erythritol 4-phosphotransferase
   ATP-energy + Erythritol <=> ADP + D-Erythritol 4-phosphate + H+  (cytosol)
   Genes: WP_002357138.1 or BQ6123_RS03825

10. Salicylaldehyde:NAD+ oxidoreductase
   H2O + NAD+ + Salicylaldehyde <=> 2 H+ + NADH + Salicylic acid, o-Hydroxybenzoic acid  (cytosol)
   Genes: BQ6123_RS00675 or WP_010713505.1

11. UTP:D-Tagatose 6-phosphate 1-phosphotransferase
   D-Tagatose 6-phosphate + UTP <=> H+ + D-Tagatose 1,6-biphosphate + UDP  (cytosol)
   Genes: BQ6123_RS06355